AGORA2 Lachnoclostridium nov ERR2230132: Pentose and glucuronate interconversions
Organism: Lachnoclostridium nov ERR2230132
12 reactions and 18 genes.
Reactions are grouped by the subsystem they have in other AGORA2 strains.

1. L-arabinose isomerase, EC 5.3.1.4
   L-arabinose <=> L-Ribulose  (cytoplasm)
   Genes: ERR2230132.contigs.RAST.CDS.3053
   MetaNetX MNXR5440

2. glucuronate isomerase (D-glucuronate), EC 5.3.1.12
   D-glucuronate <=> D-Fructuronate  (cytoplasm)
   Genes: ERR2230132.contigs.RAST.CDS.491
   MetaNetX MNXR2849

3. Mannonate oxidoreductase, EC 1.1.1.57
   D-Mannonate + NAD+ <=> D-Fructuronate + H+ + NADH  (cytoplasm)
   Genes: ERR2230132.contigs.RAST.CDS.4160 or ERR2230132.contigs.RAST.CDS.3245
   MetaNetX MNXR3421

4. glucuronate isomerase (D-galacturonate), EC 5.3.1.12
   D-Galacturonate <=> D-Tagaturonate  (cytoplasm)
   Genes: ERR2230132.contigs.RAST.CDS.491
   MetaNetX MNXR84894

5. tagaturonate reductase, EC 1.1.1.58
   D-Altronate + NAD+ <=> H+ + NADH + D-Tagaturonate  (cytoplasm)
   Genes: ERR2230132.contigs.RAST.CDS.4050 or ERR2230132.contigs.RAST.CDS.4056
   MetaNetX MNXR4977

6. D-mannonate hydrolyase, EC 4.2.1.8
   D-Mannonate => 2-Dehydro-3-deoxy-D-gluconate + H2O  (cytoplasm)
   Genes: ERR2230132.contigs.RAST.CDS.945 or ERR2230132.contigs.RAST.CDS.3381 or ERR2230132.contigs.RAST.CDS.3244
   MetaNetX MNXR3617

7. 2-dehydro-3-deoxygluconokinase, EC 2.7.1.178, 2.7.1.45
   2-Dehydro-3-deoxy-D-gluconate + ATP => 2-Dehydro-3-deoxy-D-gluconate 6-phosphate + ADP + H+  (cytoplasm)
   Genes: ERR2230132.contigs.RAST.CDS.495 or ERR2230132.contigs.RAST.CDS.496

8. L-ribulose-phosphate 4-epimerase, EC 5.1.3.4
   L-Ribulose 5-phosphate <=> D-xylulose 5-phosphate(2-)  (cytoplasm)
   Genes: ERR2230132.contigs.RAST.CDS.2411 or ERR2230132.contigs.RAST.CDS.3055
   MetaNetX MNXR4588

9. Rhamnulokinase, EC 2.7.1.5
   ATP + L-xylulose <=> ADP + H+ + L-Xylulose 1-phosphate  (cytoplasm)
   Genes: ERR2230132.contigs.RAST.CDS.3885 or ERR2230132.contigs.RAST.CDS.740
   MetaNetX MNXR73818

10. xylose isomerase, EC 5.3.1.5
   aldehydo-D-xylose <=> D-xylulose  (cytoplasm)
   Genes: ERR2230132.contigs.RAST.CDS.3256
   MetaNetX MNXR93714

11. 3-Dehydro-L-gulonate:NAD+ 2-oxidoreductase, EC 1.1.1.130
   3-dehydro-L-gulonate + NADP+ <=> (4R,5S)-4,5,6-trihydroxy-2,3-dioxohexanoate + H+ + NADPH  (cytoplasm)
   Genes: ERR2230132.contigs.RAST.CDS.714 or ERR2230132.contigs.RAST.CDS.4106
   MetaNetX MNXR5409

12. 2,3 dioxo-L-gulonate reductase, EC 1.1.1.-
   (4R,5S)-4,5,6-trihydroxy-2,3-dioxohexanoate + H+ + NADH => 3-dehydro-L-gulonate + NAD+  (cytoplasm)
   Genes: ERR2230132.contigs.RAST.CDS.4106 or ERR2230132.contigs.RAST.CDS.714
   MetaNetX MNXR1722

Genes: ERR2230132.contigs.RAST.CDS.714, ERR2230132.contigs.RAST.CDS.4106, ERR2230132.contigs.RAST.CDS.3053, ERR2230132.contigs.RAST.CDS.495, ERR2230132.contigs.RAST.CDS.496, ERR2230132.contigs.RAST.CDS.491, ERR2230132.contigs.RAST.CDS.4160, ERR2230132.contigs.RAST.CDS.3245, ERR2230132.contigs.RAST.CDS.945, ERR2230132.contigs.RAST.CDS.3381, ERR2230132.contigs.RAST.CDS.3244, ERR2230132.contigs.RAST.CDS.2411, ERR2230132.contigs.RAST.CDS.3055, ERR2230132.contigs.RAST.CDS.3885, ERR2230132.contigs.RAST.CDS.740, ERR2230132.contigs.RAST.CDS.4050, ERR2230132.contigs.RAST.CDS.4056, ERR2230132.contigs.RAST.CDS.3256